Path2Models BMID000000141026: Sulfur metabolism
Organism: Methylococcus capsulatus (strain ATCC 33009 / NCIMB 11132 / Bath)
13 reactions and 13 genes.
The model assigns no subsystems; reactions are grouped by the KEGG pathway of their KEGG reaction, so a group may be only a fragment of its pathway. Arrows are two-way because the pipeline did not curate directions.

1. O3-acetyl-L-serine:hydrogen-sulfide 2-amino-2-carboxyethyltransferase, EC 2.5.1.47, 2.5.1.49, 2.5.1.65, 4.2.99.8
   acetate + L-cysteine zwitterion ⇌ O-acetyl-L-serine zwitterion + hydrogen sulfide  (intracellular)
   Genes: cysK [MCA1022] or cysM [MCA1899]
   KEGG R00897

2. acetyl-CoA:L-serine O-acetyltransferase, EC 2.3.1.30
   CoA + O-acetyl-L-serine zwitterion ⇌ acetyl-CoA(4-) + L-serine  (intracellular)
   Genes: MCA_RS07065 [MCA1436] or cysE [MCA1830] or cysE [MCA2611]
   KEGG R00586

3. O4-succinyl-L-homoserine:hydrogen sulfide S-(3-amino-3-carboxypropyl)transferase, EC 2.5.1.-, 2.5.1.48, 4.2.99.9
   O-succinyl-L-homoserinate(1-) + hydrogen sulfide ⇌ homocysteine zwitterion + succinate(2-)  (intracellular)
   Genes: MCA_RS12205 [MCA2488]
   KEGG R01288

4. hydrogen-sulfide:NADP+ oxidoreductase, EC 1.8.1.2, 1.8.2.2
   3 H2O + 3 NADP(+) + hydrogen sulfide ⇌ 3 H(+) + 3 NADPH + HSO(3)(-)  (intracellular)
   Genes: MCA_RS02140 [MCA0431] or MCA_RS10080 [MCA2059]
   KEGG R00858

5. adenosine 3',5'-bisphosphate,sulfite:oxidized-thioredoxin oxidoreductase (3'-phosphoadenosine-5'-phosphosulfate -forming), EC 1.8.4.8
   H(+) + thioredoxin disulfide + adenosine 3',5'-bisphosphate + HSO(3)(-) ⇌ thioredoxin + 3'-phosphoadenosine-5'-phosphosulfate  (intracellular)
   Genes: MCA_RS12105 [MCA2468]
   KEGG R02021

6. ATP:adenylylsulfate 3'-phosphotransferase, EC 2.7.1.25
   H(+) + 3'-phosphoadenosine-5'-phosphosulfate + ADP ⇌ adenosine 5'-phosphosulfate + ATP  (intracellular)
   Genes: cysC [MCA2204] or cysN [MCA2628] or cysQ [MCA2983]
   KEGG R00509

7. ATP:sulfate adenylyltransferase, EC 2.7.7.4
   H(+) + ATP + sulfate ⇌ diphosphate(3-) + adenosine 5'-phosphosulfate  (intracellular)
   Genes: cysN [MCA2628] or cysD [MCA2629]
   KEGG R00529

8. 3'-Phospho-5'-adenylyl sulfate 3'-phosphohydrolase, EC 3.1.3.7
   H2O + 3'-phosphoadenosine-5'-phosphosulfate ⇌ adenosine 5'-phosphosulfate + phosphate  (intracellular)
   Genes: cysQ [MCA2983] or cysC [MCA2204] or cysN [MCA2628]
   KEGG R00508

9. ADP:sulfate adenylyltransferase, EC 2.7.7.5
   H(+) + sulfate + ADP ⇌ adenosine 5'-phosphosulfate + phosphate  (intracellular)
   Genes: cysN [MCA2628] or cysD [MCA2629]
   KEGG R00530

10. Adenylylsulfate sulfohydrolase, EC 3.6.2.1
   H2O + adenosine 5'-phosphosulfate ⇌ 2 H(+) + AMP + sulfate  (intracellular)
   Genes: cysN [MCA2628] or cysD [MCA2629]
   KEGG R00531

11. Hydrogen-sulfide:ferredoxin oxidoreductase, EC 1.8.7.1
   8 H(+) + 3 reduced ferredoxin + HSO(3)(-) ⇌ 3 oxidized ferredoxin + 3 H2O + hydrogen sulfide  (intracellular)
   Genes: MCA_RS02140 [MCA0431] or MCA_RS10080 [MCA2059]
   KEGG R00859

12. hydrogen-sulfide:acceptor oxidoreductase, EC 1.8.99.1
   3 H2O + hydrogen sulfide + an oxidized electron acceptor ⇌ 6 H(+) + AH2 + HSO(3)(-)  (intracellular)
   Genes: MCA_RS02140 [MCA0431] or MCA_RS10080 [MCA2059]
   KEGG R00861

13. Succinyl-CoA:L-homoserine O-succinyltransferase, EC 2.3.1.46
   CoA + O-succinyl-L-homoserinate(1-) ⇌ L-homoserine zwitterion + succinyl-CoA(5-)  (intracellular)
   Genes: metA [MCA1876]
   KEGG R01777